Anaplerotic Reactions in an organism or community that the file does not name
Subsystem of jmc_SalMet (jeremymchacon/comets_protocols), a genome-scale metabolic model of an organism or community that the file does not name. It holds 6 reactions.
The model file names no subsystems; reactions are grouped by the subsystem or pathway that their identifiers have in BiGG, VMH, KEGG or MetaCyc, so a group may be only a fragment of its pathway.

- Isocitrate → Glyoxylate + Succinate in the cytosol. Isocitrate lyase (EC 4.1.3.1), no gene assigned.
- Acetyl-CoA + Glyoxylate + H2O → mal-L + CoA + H+ in the cytosol. Malate synthase (EC 2.3.3.9), no gene assigned.
- mal-L + NADP+ → CO2 + NADPH + Pyruvate in the cytosol. Malic enzyme (NADP) (EC 1.1.1.40), no gene assigned.
- H2O + Diphosphate → H+ + 2 Phosphate in the cytosol. Inorganic diphosphatase (EC 3.6.1.1), no gene assigned.
- ATP C10H12N5O13P3 + Oxaloacetate → ADP C10H12N5O10P2 + CO2 + Phosphoenolpyruvate in the cytosol. Phosphoenolpyruvate carboxykinase (EC 4.1.1.49), no gene assigned.
- CO2 + H2O + Phosphoenolpyruvate → H+ + Oxaloacetate + Phosphate in the cytosol. Phosphoenolpyruvate carboxylase (EC 4.1.1.31), no gene assigned.